BiGGr 562_63894: Cysteine Metabolism
Organism: Escherichia coli (genome 562.63894)
12 reactions and 16 genes.
The model file names no subsystems; reactions are grouped by the subsystem or pathway that their identifiers have in BiGG, VMH, KEGG or MetaCyc, so a group may be only a fragment of its pathway.

- ATP(4-) + GTP(4-) + H2O + sulfate => 5'-adenylyl sulfate(2-) + GDP(3-) + phosphate + diphosphate(3-) in the cytosol. Sulfate adenyltransferase (EC 2.7.7.4), encoded by PGOJNJHH_02988 and PGOJNJHH_02987.
- 5'-adenylyl sulfate(2-) + ATP(4-) => ADP(3-) + hydron + 3'-phosphonato-5'-adenylyl sulfate(4-) in the cytosol. adenylyl-sulfate kinase (EC 2.7.1.25), encoded by PGOJNJHH_02986. Rhea 24152.
- 3-sulfinato-L-alaninate(2-) + 2 hydron => L-alanine + sulfur dioxide in the cytosol. L-cysteine sulfinic acid desulfurase (EC 4.1.1.12, 4.4.1.1), encoded by PGOJNJHH_03044 or PGOJNJHH_01767.
- 5 hydron + 3 NADPH(4-) + sulfite => 3 H2O + hydrogen sulfide + 3 NADP(3-) in the cytosol. sulfite reductase (NADPH2) (EC 1.8.1.2), encoded by GAP.
- O-acetyl-L-serine + hydrogen sulfide => acetate + L-cysteine zwitterion + hydron in the cytosol. cysteine synthase (EC 2.5.1.47, 2.5.1.65), encoded by PGOJNJHH_02576. Rhea 14829.
- L-cysteine zwitterion + H2O => hydrogen sulfide + ammonium + pyruvate in the cytosol. Cysteine Desulfhydrase (EC 4.4.1.1, 4.4.1.28, 4.4.1.8), encoded by PGOJNJHH_06836 or PGOJNJHH_05092. Rhea 24931.
- 2-oxoglutarate(2-) + L-cysteine zwitterion => L-glutamate(1-) + 3-mercaptopyruvate in the cytosol. cysteine transaminase irreversible (EC 2.6.1.1, 2.6.1.3), encoded by PGOJNJHH_00970. Rhea 17441.
- hydrogen cyanide + 3-mercaptopyruvate => hydron + pyruvate + thiocyanate in the cytosol. 3-mercaptopyruvate sulfurtransferase (EC 2.8.1.2), encoded by PGOJNJHH_02742.
- L-cysteinylglycine zwitterion + H2O => L-cysteine zwitterion + glycine in the cytosol. alanyl aminopeptidase (cys-gly) (EC 3.4.11.1, 3.4.11.2, 3.4.11.23), encoded by PGOJNJHH_00974 or PGOJNJHH_05585 or PGOJNJHH_00237. Rhea 28783.
- D-cysteine zwitterion + H2O => hydrogen sulfide + ammonium + pyruvate in the cytosol. D-cysteine desulfhydrase (EC 4.4.1.15), encoded by PGOJNJHH_04918. Rhea 11268.
- acetyl-CoA(4-) + L-serine <=> O-acetyl-L-serine + coenzyme A(4-) in the cytosol. serine O-acetyltransferase (EC 2.3.1.30), encoded by PGOJNJHH_03968. Rhea 24560.
- H2O + adenosine 3',5'-bismonophosphate(4-) => adenosine 5'-monophosphate(2-) + phosphate in the cytosol. 3',5'-bisphosphate nucleotidase (EC 3.1.3.7, 3.1.3.97), encoded by GAP. Rhea 10040.